One subsystem of AGORA2 Bacillus cereus H3081 97, a genome-scale metabolic model of Bacillus cereus H3081 97, version 2.01: 4 reactions and 5 genes.

- 1,2-Dehydroreticulinium + NADPH ⇌ NADP+ + (R)-Reticuline in the cytosol. (R)-reticuline:NADP+ oxidoreductase, encoded by BCH308197_RS01975.
- S-Adenosyl-L-methionine + Phospholipid olefinic fatty acid ⇌ S-Adenosyl-L-homocysteine + H+ + Phospholipid methylene fatty acid in the cytosol. S-Adenosyl-L-methionine:unsaturated-phospholipid methyltransferase, encoded by BCH308197_RS06570 or WP_001187667.1.
- Avermectin B2a aglycone + S-Adenosyl-L-methionine ⇌ S-Adenosyl-L-homocysteine + Avermectin A2a aglycone + H+ in the cytosol. S-Adenosyl-L-methionine: Avermectin B2a aglycone methyltransferase, encoded by BCH308197_RS21925 or WP_000428846.1.
- S-Adenosyl-L-methionine + Epinorgalanthamine ⇌ S-Adenosyl-L-homocysteine + Galanthamine + H+ in the cytosol. S-adenosyl-L-homocysteine:Norgalanthamine N-methyltransferase, encoded by WP_000428846.1 or BCH308197_RS21925.

Subsystem: Isoquinoline alkaloid biosynthesis